Purine Catabolism in Homo sapiens
Subsystem of platelet (rlecover007/CHEME7700_FinalProject), a genome-scale metabolic model of Homo sapiens. It holds 8 reactions and 5 genes.

reaction | equation | compartment | EC | gene rule | PMID
Adenosine deaminase | Adenosine + H+ + H2O -> Inosine + Ammonium | cytoplasm | 3.5.4.4 | ADA | -
purine-nucleoside phosphorylase (Inosine) | Inosine + Phosphate <-> Hypoxanthine + alpha-D-Ribose 1-phosphate | cytoplasm | 2.4.2.1, 2.4.2.15 | PNP | -
purine-nucleoside phosphorylase (Deoxyinosine) | Deoxyinosine + Phosphate <-> 2-Deoxy-D-ribose 1-phosphate + Hypoxanthine | cytoplasm | 2.4.2.1, 2.4.2.4 | PNP | -
purine-nucleoside phosphorylase (Deoxyadenosine) | Deoxyadenosine + Phosphate <-> 2-Deoxy-D-ribose 1-phosphate + Adenine | cytoplasm | 2.4.2.1 | PNP | -
purine-nucleoside phosphorylase (Deoxyguanosine) | Deoxyguanosine + Phosphate <-> 2-Deoxy-D-ribose 1-phosphate + Guanine | cytoplasm | 2.4.2.1, 2.4.2.4 | PNP | -
purine-nucleoside phosphorylase (Guanosine) | Guanosine + Phosphate <-> Guanine + alpha-D-Ribose 1-phosphate | cytoplasm | 2.4.2.1, 2.4.2.15 | PNP | -
5'-nucleotidase (IMP) | H2O + IMP -> Inosine + Phosphate | cytoplasm | 3.1.3.5, 3.1.3.99 | (NT5C2) or (NT5C1B) or (NT5C1B) | -
xanthine  oxidase,peroxisomal | H2O + O2 + Xanthine -> Hydrogen peroxide + Urate | peroxisome | 1.17.3.2 | XDH | -

Genes: ADA, NT5C2, NT5C1B, PNP, XDH